One subsystem of bin27.mdl (vicru93/Community-scale-metabolic-modelling-in-AD), a genome-scale metabolic model of an organism or community that the file does not name: 16 reactions and 15 genes.
The model file names no subsystems; reactions are grouped by the subsystem or pathway that their identifiers have in BiGG, VMH, KEGG or MetaCyc, so a group may be only a fragment of its pathway.

- H2O + 4-Guanidinobutanamide => NH3 + 4-Guanidinobutanoate in the cytosol. 4-Guanidinobutanamide amidohydrolase (EC 3.5.1.4), encoded by bin27.fa_assembly.RAST.CDS.1978.
- L-Arginine + H+ => CO2 + Agmatine in the cytosol. L-arginine carboxy-lyase (agmatine-forming) (EC 4.1.1.19), encoded by bin27.fa_assembly.RAST.CDS.1279 and bin27.fa_assembly.RAST.CDS.1589.
- H2O + Agmatine => Urea + Putrescine in the cytosol. Agmatine amidinohydrolase (EC 3.5.3.11), encoded by bin27.fa_assembly.RAST.CDS.2475 and bin27.fa_assembly.RAST.CDS.2475_mRNA.
- H2O + NADP + 4-Aminobutanal => NADPH + 2 H+ + GABA in the cytosol. 4-Aminobutyraldehyde:NAD+ oxidoreductase (EC 1.2.1.3), encoded by bin27.fa_assembly.RAST.CDS.1876 and bin27.fa_assembly.RAST.CDS.1876_mRNA.
- H2O + NAD + 4-Aminobutanal => NADH + 2 H+ + GABA in the cytosol. 4-aminobutanal:NAD+ 1-oxidoreductase (EC 1.2.1.3, 1.2.1.19, 1.2.1.-), encoded by bin27.fa_assembly.RAST.CDS.1876 and bin27.fa_assembly.RAST.CDS.1876_mRNA.
- L-Glutamate5-semialdehyde => H2O + H+ + 1-Pyrroline-5-carboxylate in the cytosol. L-glutamate 5-semialdehyde dehydratase (spontaneous), no gene assigned.
- NADP + L-Proline <=> NADPH + 2 H+ + 1-Pyrroline-5-carboxylate in the cytosol. L-Proline:NADP+ 5-oxidoreductase (EC 1.5.1.2), encoded by bin27.fa_assembly.RAST.CDS.615 and bin27.fa_assembly.RAST.CDS.615_mRNA.
- NAD + L-Proline <=> NADH + 2 H+ + 1-Pyrroline-5-carboxylate in the cytosol. L-Proline:NAD+ 5-oxidoreductase (EC 1.5.1.2), encoded by bin27.fa_assembly.RAST.CDS.615 and bin27.fa_assembly.RAST.CDS.615_mRNA.
- Phosphocreatine => Phosphate + Creatinine in the cytosol. rxn05129, no gene assigned.
- Ornithine + H+ => CO2 + Putrescine in the cytosol. L-ornithine carboxy-lyase (putrescine-forming) (EC 4.1.1.17), encoded by bin27.fa_assembly.RAST.CDS.1279 and bin27.fa_assembly.RAST.CDS.1589.
- Ornithine => NH3 + L-Proline in the cytosol. L-ornithine ammonia-lyase (cyclizing; L-proline-forming) (EC 4.3.1.12), encoded by bin27.fa_assembly.RAST.CDS.1640_mRNA and bin27.fa_assembly.RAST.CDS.1640.
- NADPH + H+ + n-acetylglutamyl-phosphate => NADP + Phosphate + 2-Acetamido-5-oxopentanoate in the cytosol. N-acetyl-L-glutamate-5-semialdehyde:NADP+ 5-oxidoreductase (phosphrylating) (EC 1.2.1.38), encoded by bin27.fa_assembly.RAST.CDS.2304 and bin27.fa_assembly.RAST.CDS.2304_mRNA.
- L-Glutamate + 2-Acetamido-5-oxopentanoate => 2-Oxoglutarate + N-Acetylornithine in the cytosol. N2-Acetyl-L-ornithine:2-oxoglutarate aminotransferase (EC 2.6.1.11), no gene assigned.
- N-Acetylornithine + L-Glutamate => N-Acetyl-L-glutamate + Ornithine in the cytosol. N2-Acetyl-L-ornithine:L-glutamate N-acetyltransferase (EC 2.3.1.35), no gene assigned.
- Ornithine + Carbamoylphosphate => Phosphate + H+ + Citrulline in the cytosol. Carbamoyl-phosphate:L-ornithine carbamoyltransferase (EC 2.1.3.3), encoded by bin27.fa_assembly.RAST.CDS.988 and bin27.fa_assembly.RAST.CDS.988_mRNA.
- ATP + N-Acetyl-L-glutamate => ADP + n-acetylglutamyl-phosphate in the cytosol. ATP:N-acetyl-L-glutamate 5-phosphotransferase (EC 2.7.2.8), no gene assigned.

Subsystem: Arginine and proline metabolism